D-Glutamine and D-glutamate metabolism in Intestinimonas massiliensis (metagenomic species pangenome msp_1012)
Subsystem of Gut microbiome atlas model msp_1012, a genome-scale metabolic model of Intestinimonas massiliensis (metagenomic species pangenome msp_1012). It holds 3 reactions.
The model file names no subsystems; reactions are grouped by the subsystem or pathway that their identifiers have in BiGG, VMH, KEGG or MetaCyc, so a group may be only a fragment of its pathway.

1. L-Glutamate racemase, EC 5.1.1.3
   L-Glutamate ⇌ D-Glutamate  (cytosol)

2. UDP-N-acetylmuramoyl-L-alanine:D-glutamate ligase(ADP-forming), EC 6.3.2.9
   ATP + D-Glutamate + UDP-N-acetylmuramoyl-L-alanine → ADP + Phosphate + H+ + UDP-N-acetylmuramoyl-L-alanyl-D-glutamate  (cytosol)

3. UDP-N-acetylmuramate:L-alanine ligase (ADP-forming), EC 6.3.2.8
   ATP + L-Alanine + UDP-MurNAc → ADP + Phosphate + H+ + UDP-N-acetylmuramoyl-L-alanine  (cytosol)